One subsystem of iFF708 (Sophlechim/Modelagem-in-silico-de-plataformas-microbianas-em-escala-gen-mica), a genome-scale metabolic model of Saccharomyces cerevisiae S288C: 11 reactions and 6 genes.

1. Riboflavin kinase, EC 2.7.1.26
   ATP_C10H16N5O13P3 + riboflavin_C17H20N4O6 -> ADP_C10H15N5O10P2 + FMN_C17H21N4O9P  (mitochondrion)
   Genes: FMN1

2. FAD synthetase, EC 2.7.7.2
   ATP_C10H16N5O13P3 + FMN_C17H21N4O9P -> FAD_C27H33N9O15P2 + diphosphate_H4O7P2  (mitochondrion)

3. 3,4-dihydroxy-2-butanone-4-phosphate synthase
   D-ribulose 5-phosphate_C5H11O8P -> formate_CH2O2 + 3,4-dihydroxy-2-butanone 4-phosphate_C4H9O6P  (cytosol)

4. Riboflavin synthase alpha chain, EC 2.5.1.9
   3,4-dihydroxy-2-butanone 4-phosphate_C4H9O6P + 4-(1-D-ribitylamino)-5-amino-2,6-dihydroxypyrimidine_C9H16N4O6 -> phosphate_H3O4P + 6,7-dimethyl-8-(1-D-ribityl)lumazine_C13H18N4O6  (cytosol)
   Genes: RIB5

5. GTP cyclohydrolase-2, EC 3.5.4.25
   GTP_C10H16N5O14P3 -> 2,5-diamino-6-hydroxy-4-(5'-phosphoribosylamino)-pyrimidine_C9H16N5O8P + diphosphate_H4O7P2 + formate_CH2O2  (cytosol)
   Genes: RIB1

6. 5-amino-6-(5-phosphoribosylamino)uracil reductase, EC 1.1.1.193
   2,5-diamino-6-hydroxy-4-(5'-phosphoribosylamino)-pyrimidine_C9H16N5O8P -> NH3_H3N + 5-amino-6-(5-phosphoribosylamino)uracil_C9H15N4O9P  (cytosol)
   Genes: RIB7

7. 5-amino-6-(5-phosphoribosylamino)uracil reductase, EC 1.1.1.193
   NADPH_C21H30N7O17P3 + 5-amino-6-(5-phosphoribosylamino)uracil_C9H15N4O9P -> 5-amino-6-(5'-phosphoribitylamino)uracil_C9H17N4O9P + NADP(+)_C21H28N7O17P3  (cytosol)
   Genes: RIB7

8. Pyrimidine phosphatase
   5-amino-6-(5'-phosphoribitylamino)uracil_C9H17N4O9P -> phosphate_H3O4P + 4-(1-D-ribitylamino)-5-amino-2,6-dihydroxypyrimidine_C9H16N4O6  (cytosol)

9. Riboflavin kinase, EC 2.7.1.26
   riboflavin_C17H20N4O6 + ATP_C10H16N5O13P3 -> ADP_C10H15N5O10P2 + FMN_C17H21N4O9P  (cytosol)
   Genes: FMN1

10. FAD synthetase, EC 2.7.7.2
   ATP_C10H16N5O13P3 + FMN_C17H21N4O9P -> diphosphate_H4O7P2 + FAD_C27H33N9O15P2  (cytosol)
   Genes: FAD1

11. Acid phosphatase PHO11, EC 3.1.3.2
   FMN_C17H21N4O9P -> riboflavin_C17H20N4O6 + phosphate_H3O4P  (cytosol)
   Genes: PHO11

Genes: FMN1, RIB7, FAD1, RIB5, RIB1, PHO11

Subsystem: Riboflavin metabolism